Results_151012_ethanol_0.25_iMM904_NADcorrected_1127_FTHFLm_YPEtoh_g_m_n_c (tlawrence3/Tasmanian-Devil): Threonine and Lysine Metabolism
Organism: Saccharomyces cerevisiae S288C
8 reactions and 6 genes.
The model file names no subsystems; reactions are grouped by the subsystem or pathway that their identifiers have in BiGG, VMH, KEGG or MetaCyc, so a group may be only a fragment of its pathway.

1. L aminoadipate semialdehyde dehydrogenase  NADPH (R_AASAD1), EC 1.2.1.95, 1.2.1.
   L 2 Aminoadipate → L 2 Aminoadipate 6 semialdehyde  (cytosol)
   Genes: LYS2 and LYS5

2. Saccharopine dehydrogenase  NADP  L glutamate forming (R_SACCD1), EC 1.5.1.10, 1.5.1.9
   L 2 Aminoadipate 6 semialdehyde + L_Glutamate ⇌ L_Saccharopine  (cytosol)
   Genes: LYS9

3. Saccharopine dehydrogenase  NAD  L lysine forming (R_SACCD2), EC 1.5.1.7
   L_Saccharopine ⇌ 2_Oxoglutarate + L_Lysine  (cytosol)
   Genes: LYS1

4. 2 methylcitrate dehydratase  mitochondrial (R_MCITDm)
   2 Hydroxybutane 1 2 4 tricarboxylate ⇌ But 1 ene 1 2 4 tricarboxylate  (mitochondrion)

5. Homoacontinate hydratase  mitochondrial (R_HACNHm), EC 4.2.1.114, 4.2.1.36
   But 1 ene 1 2 4 tricarboxylate ⇌ Homoisocitrate  (mitochondrion)
   Genes: LYS4

6. Homoisocitrate dehydrogenase (R_HICITDm), EC 1.1.1.155, 1.1.1.286, 1.1.1.87
   Homoisocitrate ⇌ Oxaloglutarate  (mitochondrion)
   Genes: LYS12

7. Non enzymatic reaction (R_OXAGm), EC 1.1.1.286, 1.1.1.87
   Oxaloglutarate ⇌ 2_Oxoadipate + CO2  (mitochondrion)

8. 2 Oxobutanoate dehydrogenase (R_OBDHm)
   2_Oxobutanoate + Coenzyme_A → CO2 + Propanoyl_CoA  (mitochondrion)

Genes: LYS2, LYS5, LYS4, LYS12, LYS9, LYS1